Cardiolipin Biosynthesis CL(i-16:0/a-17:0/18:2(9Z,11Z)/23:0) (PW436015)

Organism: Mus musculus
Category: Metabolic
Propagated by homology from PW374986

Summary
Cardiolipin (CL) is an important component of the inner mitochondrial membrane where it constitutes about 20% of the total lipid composition. It is essential for the optimal function of numerous enzymes that are involved in mitochondrial energy metabolism (Wikipedia). Cardiolipin biosynthesis occurs mainly in the mitochondria, but there also exists an alternative synthesis route for CDP-diacylglycerol that takes place in the endoplasmic reticulum. This second route may supplement this pathway. All membrane-localized enzymes are coloured dark green in the image. First, dihydroxyacetone phosphate (or glycerone phosphate) from glycolysis is used by the cytosolic enzyme glycerol-3-phosphate dehydrogenase [NAD(+)] to synthesize sn-glycerol 3-phosphate. Second, the mitochondrial outer membrane enzyme glycerol-3-phosphate acyltransferase esterifies an acyl-group to the sn-1 position of sn-glycerol 3-phosphate to form 1-acyl-sn-glycerol 3-phosphate (lysophosphatidic acid or LPA). Third, the enzyme 1-acyl-sn-glycerol-3-phosphate acyltransferase converts LPA into phosphatidic acid (PA or 1,2-diacyl-sn-glycerol 3-phosphate) by esterifying an acyl-group to the sn-2 position of the glycerol backbone. PA is then transferred to the inner mitochondrial membrane to continue cardiolipin synthesis. Fourth, magnesium-dependent phosphatidate cytidylyltransferase catalyzes the conversion of PA into CDP-diacylglycerol. Fifth, CDP-diacylglycerol--glycerol-3-phosphate 3-phosphatidyltransferase synthesizes phosphatidylglycerophosphate (PGP). Sixth, phosphatidylglycerophosphatase and protein-tyrosine phosphatase dephosphorylates PGP to form phosphatidylglycerol (PG). Last, cardiolipin synthase catalyzes the synthesis of cardiolipin by transferring a phosphatidyl group from a second CDP-diacylglycerol to PG. It requires a divalent metal cation cofactor.

Reactions among these elements
1. Dihydroxyacetone phosphate + NADH => Glycerol 3-phosphate + NAD; catalyst: Glycerol-3-phosphate dehydrogenase [NAD(+)], cytoplasmic (Gpd1)

Proteins
Glycerol-3-phosphate dehydrogenase [NAD(+)], cytoplasmic (Gpd1, P13707); Glycerol-3-phosphate dehydrogenase [NAD(+)], cytoplasmic (Gpd1, Q5DTS5); 1-Acyl-sn-glycerol-3-phosphate acyltransferase epsilon (Agpat5, Q9D1E8); 1-acyl-sn-glycerol-3-phosphate acyltransferase epsilon (Agpat5, Q8CGN6); Phosphatidate cytidylyltransferase 2 (Cds2, Q99L43); Phosphatidate cytidylyltransferase 2 (Cds2, Q6NSU1); CDP-diacylglycerol--glycerol-3-phosphate 3-phosphatidyltransferase, mitochondrial (Pgs1, Q8BHF7); CDP-diacylglycerol--glycerol-3-phosphate 3-phosphatidyltransferase, mitochondrial (Pgs1, Q8R4R7); Phosphatidylglycerophosphatase and protein-tyrosine phosphatase 1 (Ptpmt1, Q66GT5); Phosphatidylglycerophosphatase and protein-tyrosine phosphatase 1 (Ptpmt1, Q9D622); Glycerol-3-phosphate acyltransferase; Cardiolipin synthase

Genes in the diagram
Gpam, Crls1

Metabolites
Anteisoheptadecanoyl-CoA; CDP-DG(i-16:0/a-17:0); Coenzyme A; Cytidine monophosphate; Cytidine triphosphate; Dihydroxyacetone phosphate; Glycerol 3-phosphate; Hydrogen Ion; Isohexadecanoyl-CoA; NAD; NADH; PG(16:0/16:0); Phosphate; Pyrophosphate; Water